AGORA2 Staphylococcus aureus subsp aureus 21318: Glycerophospholipid metabolism (part 2 of 2)
Organism: Staphylococcus aureus subsp aureus 21318
157 reactions and 20 genes.

81. isotetradecanoyl-phosphatidate cytidylyltransferase, EC 2.7.7.41
   CTP + H+ + 1,2-diisotetradecanoyl-sn-glycerol 3-phosphate (12-methyl-tridecanoyl, iso-C14) → CDP-1,2-diisotetradecanoylglycerol (12-methyl-tridecanoyl, iso-C14) + Diphosphate  (cytosol)
   Genes: SA21318_0920
   MetaNetX MNXR80503

82. isotetradecanoyl-CDPdiacylglycerolsn-glycerol-3-phosphate 3-phosphatidyltransferase, EC 2.7.8.5
   CDP-1,2-diisotetradecanoylglycerol (12-methyl-tridecanoyl, iso-C14) + Glycerol 3-phosphate → CMP + H+ + Phosphatidylglycerophosphate (12-methyltridecanoyl, iso-C14)  (cytosol)
   Genes: SA21318_0897
   MetaNetX MNXR28718

83. isopentadecanoyl-glycerol-3-phosphate O-acyltransferase, EC 2.3.1.15
   Glycerol 3-phosphate + H+ + fa3coa,Iso-C15:0 CoA Isopentadecanoyl-CoA → 1-isopentadecanoyl-sn-glycerol 3-phosphate (13-methyl-tetradecanoyl, iso-C15) + CoA  (cytosol)
   Genes: SA21318_2326 and SA21318_0956
   MetaNetX MNXR28665

84. isopentadecanoyl-1-acylglycerol-3-phosphate O-acyltransferase, EC 2.3.1.51
   1-isopentadecanoyl-sn-glycerol 3-phosphate (13-methyl-tetradecanoyl, iso-C15) + fa3coa,Iso-C15:0 CoA Isopentadecanoyl-CoA → CoA + H+ + 1,2-diisopentadecanoyl-sn-glycerol 3-phosphate (13-methyl-tetradecanoyl, iso-C15)  (cytosol)
   Genes: SA21318_2389
   MetaNetX MNXR28674

85. isopentadecanoyl-phosphatidate cytidylyltransferase, EC 2.7.7.41
   CTP + H+ + 1,2-diisopentadecanoyl-sn-glycerol 3-phosphate (13-methyl-tetradecanoyl, iso-C15) → CDP-1,2-diisopentadecanoylglycerol (13-methyl-tetradecanoyl, iso-C15) + Diphosphate  (cytosol)
   Genes: SA21318_0920
   MetaNetX MNXR80504

86. isopentadecanoyl-CDPdiacylglycerolsn-glycerol-3-phosphate 3-phosphatidyltransferase, EC 2.7.8.5
   CDP-1,2-diisopentadecanoylglycerol (13-methyl-tetradecanoyl, iso-C15) + Glycerol 3-phosphate → CMP + H+ + Phosphatidylglycerophosphate (13-methyltetradecanoyl, iso-C15)  (cytosol)
   Genes: SA21318_0897
   MetaNetX MNXR28719

87. isohexadecanoyl-glycerol-3-phosphate O-acyltransferase, EC 2.3.1.15
   Glycerol 3-phosphate + H+ + fa6coa,Iso-C16:0 CoA Isohexadecanoyl-CoA → 1-isohexadecanoyl-sn-glycerol 3-phosphate (14-methyl-pentadecanoyl, iso-C16) + CoA  (cytosol)
   Genes: SA21318_2326 and SA21318_0956
   MetaNetX MNXR28667

88. isohexadecanoyl-1-acylglycerol-3-phosphate O-acyltransferase, EC 2.3.1.51
   1-isohexadecanoyl-sn-glycerol 3-phosphate (14-methyl-pentadecanoyl, iso-C16) + fa6coa,Iso-C16:0 CoA Isohexadecanoyl-CoA → CoA + H+ + 1,2-diisohexadecanoyl-sn-glycerol 3-phosphate (14-methyl-pentadecanoyl, iso-C16)  (cytosol)
   Genes: SA21318_2389
   MetaNetX MNXR28676

89. isohexadecanoyl-phosphatidate cytidylyltransferase, EC 2.7.7.41
   CTP + H+ + 1,2-diisohexadecanoyl-sn-glycerol 3-phosphate (14-methyl-pentadecanoyl, iso-C16) → CDP-1,2-diisohexadecanoylglycerol (14-methyl-pentadecanoyl, iso-C16) + Diphosphate  (cytosol)
   Genes: SA21318_0920
   MetaNetX MNXR80506

90. isohexadecanoyl-CDPdiacylglycerolsn-glycerol-3-phosphate 3-phosphatidyltransferase, EC 2.7.8.5
   CDP-1,2-diisohexadecanoylglycerol (14-methyl-pentadecanoyl, iso-C16) + Glycerol 3-phosphate → CMP + H+ + Phosphatidylglycerophosphate (14-methylpentadecanoyl, iso-C16)  (cytosol)
   Genes: SA21318_0897
   MetaNetX MNXR28721

91. isoheptadecanoyl-glycerol-3-phosphate O-acyltransferase, EC 2.3.1.15
   Glycerol 3-phosphate + fa11coa, Iso-C17:0 CoA Isoheptadecanoyl-CoA → 1-isoheptadecanoyl-sn-glycerol 3-phosphate (15-methyl-hexadecanoyl, iso-C17) + CoA  (cytosol)
   Genes: SA21318_0956 and SA21318_2326
   MetaNetX MNXR28662

92. isoheptadecanoyl-1-acylglycerol-3-phosphate O-acyltransferase, EC 2.3.1.51
   1-isoheptadecanoyl-sn-glycerol 3-phosphate (15-methyl-hexadecanoyl, iso-C17) + fa11coa, Iso-C17:0 CoA Isoheptadecanoyl-CoA → CoA + 1,2-diisoheptadecanoyl-sn-glycerol 3-phosphate (15-methyl-hexadecanoyl, iso-C17)  (cytosol)
   Genes: SA21318_2389
   MetaNetX MNXR28672

93. isoheptadecanoyl-phosphatidate cytidylyltransferase, EC 2.7.7.41
   CTP + H+ + 1,2-diisoheptadecanoyl-sn-glycerol 3-phosphate (15-methyl-hexadecanoyl, iso-C17) → CDP-1,2-diisoheptadecanoylglycerol (15-methyl-hexadecanoyl, iso-C17) + Diphosphate  (cytosol)
   Genes: SA21318_0920
   MetaNetX MNXR80501

94. isoheptadecanoyl-CDPdiacylglycerolsn-glycerol-3-phosphate 3-phosphatidyltransferase, EC 2.7.8.5
   CDP-1,2-diisoheptadecanoylglycerol (15-methyl-hexadecanoyl, iso-C17) + Glycerol 3-phosphate → CMP + H+ + Phosphatidylglycerophosphate (15-methyl-hexadecanoyl, iso-C17)  (cytosol)
   Genes: SA21318_0897
   MetaNetX MNXR28716

95. isoheptadecanoyl-Phosphatidylglycerophosphate phosphohydrolase, EC 3.1.3.27
   H2O + Phosphatidylglycerophosphate (15-methyl-hexadecanoyl, iso-C17) → Phosphatidylglycerol (15-methyl-hexadecanoyl, iso-C17) + phosphate  (cytosol)
   MetaNetX MNXR28722

96. isoheptadecanoyl-CDPdiacylglycerol-serine O-phosphatidyltransferase, EC 2.7.8.8
   CDP-1,2-diisoheptadecanoylglycerol (15-methyl-hexadecanoyl, iso-C17) + L-serine → CMP + H+ + Phosphatidylserine (15-methyl-hexadecanoyl, iso-C17)  (cytosol)
   MetaNetX MNXR28683

97. isoheptadecanoyl-phosphatidylserine decarboxylase, EC 4.1.1.65
   H+ + Phosphatidylserine (15-methyl-hexadecanoyl, iso-C17) → CO2 + Phosphatidylethanolamine (15-methyl-hexadecanoyl, iso-C17)  (cytosol)
   MetaNetX MNXR28689

98. isoheptadecanoyl-phosphatidic acid phosphatase, EC 3.1.3.4
   H2O + 1,2-diisoheptadecanoyl-sn-glycerol 3-phosphate (15-methyl-hexadecanoyl, iso-C17) → 1,2-Diisoheptadecanoyl-sn-glycerol + phosphate  (cytosol)
   MetaNetX MNXR28695

99. isoheptadecanoyl-Diacylglycerol kinase, EC 2.7.1.107
   1,2-Diisoheptadecanoyl-sn-glycerol + ATP → ADP + H+ + 1,2-diisoheptadecanoyl-sn-glycerol 3-phosphate (15-methyl-hexadecanoyl, iso-C17)  (cytosol)
   Genes: SA21318_2066
   MetaNetX MNXR28710

100. glycerol-3-phosphate cytidylyltransferase, EC 2.7.7.39
   CTP + Glycerol 3-phosphate + H+ → CDPglycerol + Diphosphate  (cytosol)
   Genes: SA21318_1079
   MetaNetX MNXR99874

101. Glycerol-3-Phosphate Dehydrogenase (NAD), EC 1.1.1.94
   Glycerol 3-phosphate + NAD+ ⇌ Dihydroxyacetone phosphate + H+ + NADH  (cytosol)
   Genes: SA21318_2618
   MetaNetX MNXR2438

102. Alkaline Phosphatase, EC 3.1.3.1
   Dihydroxyacetone phosphate + H2O → glycerone + phosphate  (cytosol)
   Genes: SA21318_0691
   MetaNetX MNXR662

103. glycerol-3-phosphate dehydrogenase (NADP), EC 1.1.1.94
   Glycerol 3-phosphate + NADP+ → Dihydroxyacetone phosphate + H+ + NADPH  (cytosol)
   Genes: SA21318_2618
   Rhea 11099; KEGG R00844; MetaNetX MNXR99877

104. Phosphatidylserine syntase (n-C18:0), EC 2.7.8.8
   CDP-1,2-dioctadecanoylglycerol + L-serine → CMP + H+ + phosphatidylserine (dioctadecanoyl, n-C18:0)  (cytosol)
   MetaNetX MNXR69817

105. Phosphatidylserine decarboxylase (n-C18:0), EC 4.1.1.65
   H+ + phosphatidylserine (dioctadecanoyl, n-C18:0) → CO2 + phosphatidylethanolamine (dioctadecanoyl, n-C18:0)  (cytosol)
   MetaNetX MNXR69806

106. anteisopentadecanoyl-UDP-glucosyltransferase (monoglucosyl)
   1,2-Dianteisopentadecanoyl-sn-glycerol + UDPglucose ⇌ H+ + Monoglucosyl-1,2 dianteisopentadecanoylglycerol + UDP  (cytosol)
   Genes: SA21318_1103
   MetaNetX MNXR80532

107. anteisopentadecanoyl-UDP-glucosyltransferase (diglucosyl)
   Monoglucosyl-1,2 dianteisopentadecanoylglycerol + UDPglucose ⇌ Diglucosyl-1,2 dianteisopentadecanoylglycerol + H+ + UDP  (cytosol)
   Genes: SA21318_1103
   MetaNetX MNXR80523

108. apolipoprotein N acyl transferase, EC 2.3.1.-
   Acetyl-CoA + H2O + 2,3,4,5-Tetrahydrodipicolinate ⇌ N Acetyl L 2 amino 6 oxopimelate + CoA  (cytosol)
   Genes: 904763.3.1620.peg
   MetaNetX MNXR7835

109. 6-carboxyhexanoate-CoA ligase, EC 6.2.1.14
   ATP + CoA + Pimelate → AMP + Pimeloyl-CoA + Diphosphate  (cytosol)
   MetaNetX MNXR1141

110. diacylglycerol kinase (n-C12:0), EC 2.7.1.107
   1,2-Diacyl-sn-glycerol (didodecanoyl, n-C12:0) + ATP → ADP + H+ + 1,2-didodecanoyl-sn-glycerol 3-phosphate  (cytosol)
   Genes: SA21318_2066
   MetaNetX MNXR94179

111. diacylglycerol kinase (n-C14:0), EC 2.7.1.107
   1,2-Diacyl-sn-glycerol (ditetradecanoyl, n-C14:0) + ATP → ADP + H+ + 1,2-ditetradecanoyl-sn-glycerol 3-phosphate  (cytosol)
   Genes: SA21318_2066
   MetaNetX MNXR94180

112. diacylglycerol kinase (n-C14:1), EC 2.7.1.107
   1,2-Diacyl-sn-glycerol (ditetradec-7-enoyl, n-C14:1) + ATP → ADP + H+ + 1,2-ditetradec-7-enoyl-sn-glycerol 3-phosphate  (cytosol)
   Genes: SA21318_2066
   MetaNetX MNXR94181

113. diacylglycerol kinase (n-C16:0), EC 2.7.1.107
   1,2-Diacyl-sn-glycerol (dihexadecanoyl, n-C16:0) + ATP → ADP + H+ + 1,2-dihexadecanoyl-sn-glycerol 3-phosphate  (cytosol)
   Genes: SA21318_2066
   MetaNetX MNXR82117

114. diacylglycerol kinase (n-C16:1), EC 2.7.1.107
   1,2-Diacyl-sn-glycerol (dihexadec-9-enoyl, n-C16:1) + ATP → ADP + H+ + 1,2-dihexadec-9-enoyl-sn-glycerol 3-phosphate  (cytosol)
   Genes: SA21318_2066
   MetaNetX MNXR94182

115. diacylglycerol kinase (n-C18:1), EC 2.7.1.107
   1,2-Diacyl-sn-glycerol (dioctadec-11-enoyl, n-C18:1) + ATP → ADP + H+ + 1,2-dioctadec-11-enoyl-sn-glycerol 3-phosphate  (cytosol)
   Genes: SA21318_2066
   MetaNetX MNXR94184

116. Glycerophosphodiester Phosphodiesterase (Glycerophosphocholine), EC 3.1.4.2, 3.1.4.46
   sn-Glycero-3-phosphocholine + H2O → Choline + Glycerol 3-phosphate + H+  (cytosol)
   Genes: SA21318_0707 or (SA21318_0318 or SA21318_0455 or SA21318_2381)
   Rhea 16064; KEGG R01030; MetaNetX MNXR100410

117. anteisopentadecanoyl-Diacylglycerol kinase, EC 2.7.1.107
   1,2-Dianteisopentadecanoyl-sn-glycerol + ATP → ADP + H+ + 1,2-dianteisopentadecanoyl-sn-glycerol 3-phosphate (12-methyl-tetradecanoyl, anteiso-C15)  (cytosol)
   Genes: SA21318_2066
   MetaNetX MNXR28714

118. isohexadecanoyl-Diacylglycerol kinase, EC 2.7.1.107
   1,2-Diisohexadecanoyl-sn-glycerol + ATP → ADP + H+ + 1,2-diisohexadecanoyl-sn-glycerol 3-phosphate (14-methyl-pentadecanoyl, iso-C16)  (cytosol)
   Genes: SA21318_2066
   MetaNetX MNXR28715

119. isopentadecanoyl-Diacylglycerol kinase, EC 2.7.1.107
   1,2-Diisopentadecanoyl-sn-glycerol + ATP → ADP + H+ + 1,2-diisopentadecanoyl-sn-glycerol 3-phosphate (13-methyl-tetradecanoyl, iso-C15)  (cytosol)
   Genes: SA21318_2066
   MetaNetX MNXR28713

120. isotetradecanoyl-Diacylglycerol kinase, EC 2.7.1.107
   1,2-Diisotetradecanoyl-sn-glycerol + ATP → ADP + H+ + 1,2-diisotetradecanoyl-sn-glycerol 3-phosphate (12-methyl-tridecanoyl, iso-C14)  (cytosol)
   Genes: SA21318_2066
   MetaNetX MNXR28712

121. Lysophospholipase L1 (2-acylglycerophosphoethanolamine, n-C12:0), EC 3.1.1.5
   1-Acyl-sn-glycero-3-phosphoethanolamine (n-C12:0) + H2O → laurate + sn-Glycero-3-phosphoethanolamine + H+  (cytosol)
   Genes: SA21318_2427 or SA21318_2171
   MetaNetX MNXR94194

122. Glycerophosphodiester phosphodiesterase (Glycerophosphoethanolamine), EC 3.1.4.46
   sn-Glycero-3-phosphoethanolamine + H2O → Ethanolamine + Glycerol 3-phosphate + H+  (cytosol)
   Genes: SA21318_0707 or (SA21318_2381 or SA21318_0455 or SA21318_0318)
   MetaNetX MNXR2803

123. Lysophospholipase L1 (2-acylglycerophosphoethanolamine, n-C14:0), EC 3.1.1.5
   1-Acyl-sn-glycero-3-phosphoethanolamine (n-C14:0) + H2O → sn-Glycero-3-phosphoethanolamine + H+ + tetradecanoate (n-C14:0)  (cytosol)
   Genes: SA21318_2427 or SA21318_2171
   MetaNetX MNXR3277

124. Lysophospholipase L1 (2-acylglycerophosphoethanolamine, n-C14:1), EC 3.1.1.5
   1-Acyl-sn-glycero-3-phosphoethanolamine (n-C14:1) + H2O → sn-Glycero-3-phosphoethanolamine + H+ + tetradecenoate (n-C14:1)  (cytosol)
   Genes: SA21318_2171 or SA21318_2427
   MetaNetX MNXR94195

125. Lysophospholipase L1 (2-acylglycerophosphoethanolamine, n-C16:0), EC 3.1.1.5
   1-Acyl-sn-glycero-3-phosphoethanolamine (n-C16:0) + H2O → sn-Glycero-3-phosphoethanolamine + H+ + Hexadecanoate (n-C16:0)  (cytosol)
   Genes: SA21318_2427 or SA21318_2171
   MetaNetX MNXR3279

126. Lysophospholipase L1 (2-acylglycerophosphoethanolamine, n-C16:1), EC 3.1.1.5
   1-Acyl-sn-glycero-3-phosphoethanolamine (n-C16:1) + H2O → sn-Glycero-3-phosphoethanolamine + H+ + Hexadecenoate (n-C16:1)  (cytosol)
   Genes: SA21318_2171 or SA21318_2427
   MetaNetX MNXR94196

127. Lysophospholipase L1 (2-acylglycerophosphoethanolamine, n-C18:0), EC 3.1.1.5
   1-Acyl-sn-glycero-3-phosphoethanolamine (n-C18:0) + H2O → sn-Glycero-3-phosphoethanolamine + H+ + octadecanoate (n-C18:0)  (cytosol)
   Genes: SA21318_2427 or SA21318_2171
   MetaNetX MNXR80382

128. Lysophospholipase L1 (2-acylglycerophosphoethanolamine, n-C18:1), EC 3.1.1.5
   1-Acyl-sn-glycero-3-phosphoethanolamine (n-C18:1) + H2O → sn-Glycero-3-phosphoethanolamine + H+ + octadecenoate (n-C18:1)  (cytosol)
   Genes: SA21318_2171 or SA21318_2427
   MetaNetX MNXR80383

129. Lysophospholipase L1 (2-acylglycerophosphoglycerol, n-C12:0), EC 3.1.1.5
   1-Acyl-sn-glycero-3-phosphoglycerol (n-C12:0) + H2O → laurate + Glycerophosphoglycerol + H+  (cytosol)
   Genes: SA21318_2171 or SA21318_2427
   MetaNetX MNXR94197

130. Glycerophosphodiester phosphodiesterase (Glycerophosphoglycerol), EC 3.1.4.46
   Glycerophosphoglycerol + H2O → Glycerol 3-phosphate + Glycerol + H+  (cytosol)
   Genes: SA21318_0707 or (SA21318_0455 or SA21318_2381 or SA21318_0318)
   MetaNetX MNXR69183

131. Lysophospholipase L1 (2-acylglycerophosphoglycerol, n-C14:0), EC 3.1.1.5
   1-Acyl-sn-glycero-3-phosphoglycerol (n-C14:0) + H2O → Glycerophosphoglycerol + H+ + tetradecanoate (n-C14:0)  (cytosol)
   Genes: SA21318_2427 or SA21318_2171
   MetaNetX MNXR94198

132. Lysophospholipase L1 (2-acylglycerophosphoglycerol, n-C14:1), EC 3.1.1.5
   1-Acyl-sn-glycero-3-phosphoglycerol (n-C14:1) + H2O → Glycerophosphoglycerol + H+ + tetradecenoate (n-C14:1)  (cytosol)
   Genes: SA21318_2171 or SA21318_2427
   MetaNetX MNXR94199

133. Lysophospholipase L1 (2-acylglycerophosphoglycerol, n-C16:0), EC 3.1.1.5
   1-Acyl-sn-glycero-3-phosphoglycerol (n-C16:0) + H2O → Glycerophosphoglycerol + H+ + Hexadecanoate (n-C16:0)  (cytosol)
   Genes: SA21318_2171 or SA21318_2427
   MetaNetX MNXR94200

134. Lysophospholipase L1 (2-acylglycerophosphoglycerol, n-C16:1), EC 3.1.1.5
   1-Acyl-sn-glycero-3-phosphoglycerol (n-C16:1) + H2O → Glycerophosphoglycerol + H+ + Hexadecenoate (n-C16:1)  (cytosol)
   Genes: SA21318_2427 or SA21318_2171
   MetaNetX MNXR94201

135. Lysophospholipase L1 (2-acylglycerophosphoglycerol, n-C18:0), EC 3.1.1.5
   1-Acyl-sn-glycero-3-phosphoglycerol (n-C18:0) + H2O → Glycerophosphoglycerol + H+ + octadecanoate (n-C18:0)  (cytosol)
   Genes: SA21318_2427 or SA21318_2171
   MetaNetX MNXR94202

136. Lysophospholipase L1 (2-acylglycerophosphoglycerol, n-C18:1), EC 3.1.1.5
   1-Acyl-sn-glycero-3-phosphoglycerol (n-C18:1) + H2O → Glycerophosphoglycerol + H+ + octadecenoate (n-C18:1)  (cytosol)
   Genes: SA21318_2171 or SA21318_2427
   MetaNetX MNXR69346

137. Lysophospholipase L2 (2-acylglycerophosphotidate, n-C12:0), EC 3.1.1.5
   2-dodecanoyl-sn-glycerol 3-phosphate + H2O → laurate + Glycerol 3-phosphate + 2 H+  (cytosol)
   Genes: SA21318_2171 or SA21318_2427
   MetaNetX MNXR69347

138. Lysophospholipase L2 (2-acylglycerophosphotidate, n-C14:0), EC 3.1.1.5
   2-tetradecanoyl-sn-glycerol 3-phosphate + H2O → Glycerol 3-phosphate + 2 H+ + tetradecanoate (n-C14:0)  (cytosol)
   Genes: SA21318_2427 or SA21318_2171
   MetaNetX MNXR69348

139. Lysophospholipase L2 (2-acylglycerophosphotidate, n-C14:1), EC 3.1.1.5
   2-tetradec-7-enoyl-sn-glycerol 3-phosphate + H2O → Glycerol 3-phosphate + 2 H+ + tetradecenoate (n-C14:1)  (cytosol)
   Genes: SA21318_2427 or SA21318_2171
   MetaNetX MNXR69349

140. Lysophospholipase L2 (2-acylglycerophosphotidate, n-C16:0), EC 3.1.1.5
   2-hexadecanoyl-sn-glycerol 3-phosphate + H2O → Glycerol 3-phosphate + 2 H+ + Hexadecanoate (n-C16:0)  (cytosol)
   Genes: SA21318_2427 or SA21318_2171
   MetaNetX MNXR83224

141. Lysophospholipase L2 (2-acylglycerophosphotidate, n-C16:1), EC 3.1.1.5
   2-hexadec-9-enoyl-sn-glycerol 3-phosphate + H2O → Glycerol 3-phosphate + 2 H+ + Hexadecenoate (n-C16:1)  (cytosol)
   Genes: SA21318_2427 or SA21318_2171
   MetaNetX MNXR80385

142. Lysophospholipase L2 (2-acylglycerophosphotidate, n-C18:0), EC 3.1.1.5
   2-octadecanoyl-sn-glycerol 3-phosphate + H2O → Glycerol 3-phosphate + 2 H+ + octadecanoate (n-C18:0)  (cytosol)
   Genes: SA21318_2171 or SA21318_2427
   MetaNetX MNXR83225

143. Lysophospholipase L2 (2-acylglycerophosphotidate, n-C18:1), EC 3.1.1.5
   2-octadec-11-enoyl-sn-glycerol 3-phosphate + H2O → Glycerol 3-phosphate + 2 H+ + octadecenoate (n-C18:1)  (cytosol)
   Genes: SA21318_2171 or SA21318_2427
   MetaNetX MNXR69352

144. Lysophospholipase L2 (2-acylglycerophosphoethanolamine, n-C12:0), EC 3.1.1.5
   2-Acyl-sn-glycero-3-phosphoethanolamine (n-C12:0) + H2O → laurate + sn-Glycero-3-phosphoethanolamine + H+  (cytosol)
   Genes: SA21318_2427 or SA21318_2171
   MetaNetX MNXR94217

145. Lysophospholipase L2 (2-acylglycerophosphoethanolamine, n-C14:0), EC 3.1.1.5
   2-Acyl-sn-glycero-3-phosphoethanolamine (n-C14:0) + H2O → sn-Glycero-3-phosphoethanolamine + H+ + tetradecanoate (n-C14:0)  (cytosol)
   Genes: SA21318_2171 or SA21318_2427
   MetaNetX MNXR3312

146. Lysophospholipase L2 (2-acylglycerophosphoethanolamine, n-C14:1), EC 3.1.1.5
   2-Acyl-sn-glycero-3-phosphoethanolamine (n-C14:1) + H2O → sn-Glycero-3-phosphoethanolamine + H+ + tetradecenoate (n-C14:1)  (cytosol)
   Genes: SA21318_2171 or SA21318_2427
   MetaNetX MNXR94218

147. Lysophospholipase L2 (2-acylglycerophosphoethanolamine, n-C16:0), EC 3.1.1.5
   2-Acyl-sn-glycero-3-phosphoethanolamine (n-C16:0) + H2O → sn-Glycero-3-phosphoethanolamine + H+ + Hexadecanoate (n-C16:0)  (cytosol)
   Genes: SA21318_2171 or SA21318_2427
   MetaNetX MNXR69370

148. Lysophospholipase L2 (2-acylglycerophosphoethanolamine, n-C16:1), EC 3.1.1.5
   2-Acyl-sn-glycero-3-phosphoethanolamine (n-C16:1) + H2O → sn-Glycero-3-phosphoethanolamine + H+ + Hexadecenoate (n-C16:1)  (cytosol)
   Genes: SA21318_2427 or SA21318_2171
   MetaNetX MNXR94219

149. Lysophospholipase L2 (2-acylglycerophosphoethanolamine, n-C18:0), EC 3.1.1.5
   2-Acyl-sn-glycero-3-phosphoethanolamine (n-C18:0) + H2O → sn-Glycero-3-phosphoethanolamine + H+ + octadecanoate (n-C18:0)  (cytosol)
   Genes: SA21318_2171 or SA21318_2427
   MetaNetX MNXR69371

150. Lysophospholipase L2 (2-acylglycerophosphoethanolamine, n-C18:1), EC 3.1.1.5
   2-Acyl-sn-glycero-3-phosphoethanolamine (n-C18:1) + H2O → sn-Glycero-3-phosphoethanolamine + H+ + octadecenoate (n-C18:1)  (cytosol)
   Genes: SA21318_2427 or SA21318_2171
   MetaNetX MNXR94220

151. Lysophospholipase L2 (2-acylglycerophosphoglycerol, n-C12:0), EC 3.1.1.5
   2-Acyl-sn-glycero-3-phosphoglycerol (n-C12:0) + H2O → laurate + Glycerophosphoglycerol + H+  (cytosol)
   Genes: SA21318_2427 or SA21318_2171
   MetaNetX MNXR94221

152. Lysophospholipase L2 (2-acylglycerophosphoglycerol, n-C14:0), EC 3.1.1.5
   2-Acyl-sn-glycero-3-phosphoglycerol (n-C14:0) + H2O → Glycerophosphoglycerol + H+ + tetradecanoate (n-C14:0)  (cytosol)
   Genes: SA21318_2427 or SA21318_2171
   MetaNetX MNXR94222

153. Lysophospholipase L2 (2-acylglycerophosphoglycerol, n-C14:1), EC 3.1.1.5
   2-Acyl-sn-glycero-3-phosphoglycerol (n-C14:1) + H2O → Glycerophosphoglycerol + H+ + tetradecenoate (n-C14:1)  (cytosol)
   Genes: SA21318_2427 or SA21318_2171
   MetaNetX MNXR94223

154. Lysophospholipase L2 (2-acylglycerophosphoglycerol, n-C16:0), EC 3.1.1.5
   2-Acyl-sn-glycero-3-phosphoglycerol (n-C16:0) + H2O → Glycerophosphoglycerol + H+ + Hexadecanoate (n-C16:0)  (cytosol)
   Genes: SA21318_2171 or SA21318_2427
   MetaNetX MNXR94224

155. Lysophospholipase L2 (2-acylglycerophosphoglycerol, n-C16:1), EC 3.1.1.5
   2-Acyl-sn-glycero-3-phosphoglycerol (n-C16:1) + H2O → Glycerophosphoglycerol + H+ + Hexadecenoate (n-C16:1)  (cytosol)
   Genes: SA21318_2171 or SA21318_2427
   MetaNetX MNXR94225

156. Lysophospholipase L2 (2-acylglycerophosphoglycerol, n-C18:0), EC 3.1.1.5
   2-Acyl-sn-glycero-3-phosphoglycerol (n-C18:0) + H2O → Glycerophosphoglycerol + H+ + octadecanoate (n-C18:0)  (cytosol)
   Genes: SA21318_2427 or SA21318_2171
   MetaNetX MNXR94226

157. Lysophospholipase L2 (2-acylglycerophosphoglycerol, n-C18:1), EC 3.1.1.5
   2-Acyl-sn-glycero-3-phosphoglycerol (n-C18:1) + H2O → Glycerophosphoglycerol + H+ + octadecenoate (n-C18:1)  (cytosol)
   Genes: SA21318_2427 or SA21318_2171
   MetaNetX MNXR94227